One subsystem of GCA_013304445.1 (dienerlab/2026_strain_course), a genome-scale metabolic model of an organism or community that the file does not name: 13 reactions and 2 genes.

- H2O + H+ + Adenosine -> NH3 + Inosine in the cytosol. Adenosine aminohydrolase (EC 3.5.4.4), encoded by JAAITA010000014_1_49. KEGG R01560; MetaNetX MNXR95432.
- Phosphate + Inosine <-> Ribose 1-phosphate + HYXN in the cytosol. inosine:phosphate alpha-D-ribosyltransferase (EC 2.4.2.1), encoded by JAAITA010000012_1_45. KEGG R01863; MetaNetX MNXR103347.
- Phosphate + Deoxyinosine <-> HYXN + deoxyribose-1-phosphate in the cytosol. Deoxyinosine:orthophosphate ribosyltransferase (EC 2.4.2.1), encoded by JAAITA010000012_1_45. KEGG R02748; MetaNetX MNXR103348.
- Phosphate + Deoxyguanosine <-> Guanine + deoxyribose-1-phosphate in the cytosol. Deoxyguanosine:orthophosphate ribosyltransferase (EC 2.4.2.1), encoded by JAAITA010000012_1_45. KEGG R01969; MetaNetX MNXR103346.
- Phosphate + Guanosine <-> Ribose 1-phosphate + Guanine in the cytosol. guanosine:phosphate alpha-D-ribosyltransferase (EC 2.4.2.1), encoded by JAAITA010000012_1_45. KEGG R02147; MetaNetX MNXR103345.
- Phosphate + Adenosine <-> Adenine + Ribose 1-phosphate in the cytosol. Adenosine:phosphate alpha-D-ribosyltransferase (EC 2.4.2.1), encoded by JAAITA010000012_1_45. KEGG R01561; MetaNetX MNXR103343.
- Phosphate + Deoxyadenosine <-> Adenine + deoxyribose-1-phosphate in the cytosol. Deoxyadenosine:orthophosphate ribosyltransferase (EC 2.4.2.1), encoded by JAAITA010000012_1_45. KEGG R02557; MetaNetX MNXR103344.
- Phosphate + Deoxyuridine <-> Uracil + deoxyribose-1-phosphate in the cytosol. deoxyuridine:orthophosphate 2-deoxy-D-ribosyltransferase (EC 2.4.2.1), encoded by JAAITA010000012_1_45. KEGG R02484; MetaNetX MNXR97818.
- Phosphate + Nebularine <-> Ribose 1-phosphate + Purine in the cytosol. purine-nucleoside:phosphate ribosyltransferase (EC 2.4.2.1), encoded by JAAITA010000012_1_45. KEGG R08368; MetaNetX MNXR103350.
- Phosphate + N-Ribosylnicotinamide -> H+ + Ribose 1-phosphate + Nicotinamide in the cytosol. N-Ribosylnicotinamide:orthophosphate ribosyltransferase (EC 2.4.2.1), encoded by JAAITA010000012_1_45. KEGG R02294; MetaNetX MNXR103048.
- Phosphate + Nicotinate D-ribonucleoside -> H+ + Ribose 1-phosphate + Niacin in the cytosol. Nicotinate D-ribonucleoside:orthophosphate ribosyltransferase (EC 2.4.2.1), encoded by JAAITA010000012_1_45. KEGG R02295; MetaNetX MNXR102011.
- Phosphate + Xanthosine -> Ribose 1-phosphate + XAN in the cytosol. Xanthosine:orthophosphate ribosyltransferase (EC 2.4.2.1), encoded by JAAITA010000012_1_45. KEGG R02297; MetaNetX MNXR103349.
- H2O + H+ + Deoxyadenosine -> NH3 + Deoxyinosine in the cytosol. Deoxyadenosine aminohydrolase (EC 3.5.4.4), encoded by JAAITA010000014_1_49. KEGG R02556; MetaNetX MNXR97076.

Subsystem: adenine and adenosine salvage V